One subsystem of reconA (resendislab/Modeling_Heterogeneity_Cancer_Metabolism_MICOM), a genome-scale metabolic model of Homo sapiens: 8 reactions and 9 genes.

1. ATP-Citrate lyase, EC 2.3.3.8
   ATP(4-) + coenzyme A(4-) + citrate(3-) => ADP(3-) + phosphate + acetyl-CoA(4-) + oxaloacetate(2-)  (cytoplasm)
   Genes: ACLY [HGNC:115]
   Evidence: PMID 2295639
   Note: ATP dependent citrate lyase. Reaction is reversible in KEGG (new EC 2.3.3.8) NCD

2. Aconitate hydratase, EC 4.2.1.3
   citrate(3-) <=> isocitrate(3-)  (mitochondrion)
   Genes: ACO1 [HGNC:117] or ACO2 [HGNC:118]
   Evidence: PMID 10419470, 17244191, 17244192
   Note: IF. Biochemical

3. Isocitrate dehydrogenase (NADP+), EC 1.1.1.42
   NADP(3-) + isocitrate(3-) <=> NADPH(4-) + 2-oxoglutarate(2-) + CO2  (mitochondrion)
   Genes: IDH2 [HGNC:5383]
   Evidence: PMID 12234803, 8187868
   Note: The reaction may be reversible. Strathern shows the reaction as irreversible. IF

4. L-Alanine:2-oxoglutarate aminotransferase Glutamate metabolism / Alanine and aspartate metabolism EC:2.6.1.2
   2-oxoglutarate(2-) + L-alanine <=> L-glutamate(1-) + pyruvate  (mitochondrion)
   Genes: GPT2 [HGNC:18062] or GPT [HGNC:4552]
   Evidence: PMID 15663181, 2088925, 454616

5. Citrate lyase, EC 4.1.3.6
   citrate(3-) => acetate + oxaloacetate(2-)  (cytoplasm)
   Evidence: PMID 11741334

6. isocitrate dehydrogenase (NADP), EC 1.1.1.42
   NADP(3-) + isocitrate(3-) => NADPH(4-) + 2-oxoglutarate(2-) + CO2  (cytoplasm)
   Genes: IDH1 [HGNC:5382]
   Evidence: PMID 10521434
   Note: Two reactions (ICDH1 and ICDH2) for isocitrate dehydrogenase

7. Isocitrate dehydrogenase (NADP+), EC 1.1.1.42
   NADP(3-) + isocitrate(3-) => 2-oxoglutarate(2-) + CO2 + NADPH(4-)  (peroxisome)
   Genes: IDH1 [HGNC:5382]
   Evidence: PMID 10521434
   Note: Strathern indicates this reaction as irreversible. It may be reversible. Location is the peroxisomal matrix (MIPS). IF

8. Succinate--CoA ligase (GDP-forming), EC 6.2.1.4
   coenzyme A(4-) + GTP(4-) + succinate(2-) <=> phosphate + GDP(3-) + succinyl-CoA(5-)  (mitochondrion)
   Genes: SUCLG1 [HGNC:11449] and SUCLG2 [HGNC:11450]
   Evidence: PMID 9765291

Subsystem: Citric acid cycle